One subsystem of EMBL GEMs Allisonella histaminiformans DSM 15230, a genome-scale metabolic model of Allisonella histaminiformans DSM 15230: 52 reactions and 21 genes.
The model file names no subsystems; reactions are grouped by the subsystem or pathway that their identifiers have in BiGG, VMH, KEGG or MetaCyc, so a group may be only a fragment of its pathway.

- D-Arabinose 5-phosphate + H2O + Phosphoenolpyruvate → 3-Deoxy-D-manno-octulosonate 8-phosphate + Phosphate in the cytosol. 3-deoxy -D-manno-octulosonic -acid 8-phosphate synthase (EC 2.5.1.55), encoded by WP_091364168.1.
- H2O + 3-Deoxy-D-manno-octulosonate 8-phosphate → 3-Deoxy-D-manno-2-octulosonate + Phosphate in the cytosol. 3-deoxy-manno-octulosonate-8-phosphatase (EC 3.1.3.45), encoded by WP_091364164.1.
- CTP + 3-Deoxy-D-manno-2-octulosonate → CMP-3-deoxy-D-manno-octulosonate + Diphosphate in the cytosol. 3-deoxy-manno-octulosonate cytidylyltransferase (EC 2.7.7.38), encoded by WP_091364286.1.
- CMP-3-deoxy-D-manno-octulosonate + 2,3,2'3'-Tetrakis(beta-hydroxymyristoyl)-D-glucosaminyl-1,6-beta-D-glucosamine 1,4'-bisphosphate → CMP + H+ + KDO-lipid IV(A) in the cytosol. 3-deoxy-D-manno-octulosonic acid transferase (EC 2.4.99.12), encoded by WP_091364173.1.
- CMP-3-deoxy-D-manno-octulosonate + KDO-lipid IV(A) → CMP + H+ + KDO(2)-lipid IV(A) in the cytosol. 3-deoxy-D-manno-octulosonic acid transferase (EC 2.4.99.13), encoded by WP_091364173.1.
- Dodecanoyl-ACP (n-C12:0ACP) + KDO(2)-lipid IV(A) → Acyl carrier protein + KDO(2)-lipid IV(A) with laurate in the cytosol. Endotoxin Synthesis (lauroyl transferase) (EC 2.3.1.241), encoded by WP_091364803.1.
- (R)-3-Hydroxytetradecanoyl-[acyl-carrier protein] + UDP-N-acetyl-D-glucosamine ⇌ Acyl carrier protein + UDP-3-O-(3-hydroxytetradecanoyl)-N-acetylglucosamine in the cytosol. UDP-N-acetylglucosamine acyltransferase (EC 2.3.1.129), encoded by WP_091362744.1 or (WP_022513365.1 and WP_091362744.1).
- (R)-3-Hydroxytetradecanoyl-[acyl-carrier protein] + UDP-2-N-acetylglucose-2,3-diamine ⇌ Acyl carrier protein + H+ + UDP-3-N-(3-hydroxytetradecanoyl)-2-N-acetylglucosediamine in the cytosol. UDP-2-N-acetylglucose-2,3-diamine acyltransferase, encoded by WP_091362744.1.
- H2O + UDP-3-N-(3-hydroxytetradecanoyl)-2-N-acetylglucosediamine → Acetate + UDP-3-N-(3-hydroxytetradecanoyl)-glucose-2,3-diamine in the cytosol. UDP-3-N-2-N-acetylglucosediamine deacetylase, no gene assigned.
- (R)-3-Hydroxytetradecanoyl-[acyl-carrier protein] + UDP-3-N-(3-hydroxytetradecanoyl)-glucose-2,3-diamine → Acyl carrier protein + H+ + UDP-2,3-bis(3-hydroxytetradecanoyl)glucosediamine in the cytosol. UDP-3-N-(3-hydroxymyristoyl)glucosediamine 2-N-acyltransferase, encoded by WP_091364728.1.
- 2,3-Bis(3-hydroxytetradecanoyl)-beta-D-glucosediamine 1-phosphate + UDP-2,3-bis(3-hydroxytetradecanoyl)glucosediamine → H+ + UDP + Lipid A Disaccharide (glucosediaminyl) in the cytosol. Lipid A disaccaride synthase (glucosediaminyl), encoded by WP_091364177.1.
- ATP + Lipid A Disaccharide (glucosediaminyl) → ADP + H+ + 2,3,2'3'-Tetrakis(beta-hydroxymyristoyl)-D-glucosaminyl-1,6-beta-D-glucosediaminyl 1,4'-bisphosphate in the cytosol. Tetraacyldisaccharide 4'kinase (glucosediaminyl), encoded by WP_091364171.1.
- CMP-3-deoxy-D-manno-octulosonate + 2,3,2'3'-Tetrakis(beta-hydroxymyristoyl)-D-glucosaminyl-1,6-beta-D-glucosediaminyl 1,4'-bisphosphate → CMP + H+ + KDO-lipid IV(A) (glucosediaminyl) in the cytosol. 3-deoxy-D-manno-octulosonic acid transferase (glucosediaminyl), encoded by WP_091364173.1.
- CMP-3-deoxy-D-manno-octulosonate + KDO-lipid IV(A) (glucosediaminyl) → CMP + H+ + KDO(2)-lipid IV(A) (glucosediaminyl) in the cytosol. 3-deoxy-D-manno-octulosonic acid transferase (glucosediaminyl), encoded by WP_091364173.1.
- Dodecanoyl-ACP (n-C12:0ACP) + KDO(2)-lipid IV(A) (glucosediaminyl) → Acyl carrier protein + KDO(2)-lipid IV(A) with laurate (glucosediaminyl) in the cytosol. Endotoxin Synthesis (lauroyl transferase) (glucosediaminyl), encoded by WP_091364803.1.
- Myristoyl-ACP (n-C14:0ACP) + KDO(2)-lipid IV(A) with laurate (glucosediaminyl) → Acyl carrier protein + KDO(2)-lipid (A) (glucosediaminyl) in the cytosol. Endotoxin Synthesis (myristoyl transferase) (glucosediaminyl), no gene assigned.
- ADP-L-glycero-D-manno-heptose + KDO(2)-lipid (A) (glucosediaminyl) → ADP + H+ + Heptosyl-kdo2-lipidA (glucosediaminyl) in the cytosol. Heptosyltransferase I (LPS core synthesis) (glucosediaminyl), no gene assigned.
- ADP-L-glycero-D-manno-heptose + Heptosyl-kdo2-lipidA (glucosediaminyl) → ADP + H+ + Heptosyl-heptosyl-kdo2-lipidA (glucosediaminyl) in the cytosol. Heptosyltransferase II (LPS core synthesis) (glucosediaminyl), encoded by WP_091363668.1.
- UDPglucose + Heptosyl-heptosyl-kdo2-lipidA (glucosediaminyl) → H+ + UDP + Glucosyl-heptosyl-heptosyl-kdo2-lipidA (glucosediamine) in the cytosol. Glucosyltransferase (LPS core synthesis) (glucosediamine) (glucosyl-(1->4Hep1)-heptosyl-(1->3)-heptosyl-(1->5)-kdo2-lipidA), no gene assigned.
- ADP-L-glycero-D-manno-heptose + Glucosyl-heptosyl-heptosyl-kdo2-lipidA (glucosediamine) → ADP + H+ + Heptosyl-glucosyl-heptosyl-heptosyl-kdo2-lipidA (glucosediamine) in the cytosol. Heptosyltransferase (LPS core synthesis) (glucosediamine) (heptosyl-(1->3Hep2)-glucosyl-(1->4Hep1)-heptosyl-(1->3)-heptosyl-(1->5)-kdo2-lipidA), no gene assigned.
- ATP [cytosol] + H2O [cytosol] + Heptosyl-glucosyl-heptosyl-heptosyl-kdo2-lipidA (glucosediamine) [cytosol] → ADP [cytosol] + H+ [cytosol] + Phosphate [cytosol] + Heptosyl-glucosyl-heptosyl-heptosyl-kdo2-lipidA (glucosediamine) [periplasm]. Geobacter metallireucens modelified lipid A transport via ABC system (periplasm), encoded by WP_091364175.1.
- Undecaprenyl phosphate-4-amino-4-deoxy-L-arabinose + Heptosyl-glucosyl-heptosyl-heptosyl-kdo2-lipidA (glucosediamine) → Undecaprenyl phosphate + 4-Amino-4-deoxy-L-arabinose modified core oligosaccharide lipid A (G. metallireducens, variant 2) in the periplasm. 4-amino-4-deoxy-L-arabinotransferase (LPS lipid A modification, periplasmic face of membrane)), encoded by WP_091362673.1.
- ATP [cytosol] + H2O [cytosol] + 4-Amino-4-deoxy-L-arabinose modified core oligosaccharide lipid A (G. metallireducens, variant 2) [periplasm] → ADP [cytosol] + H+ [cytosol] + Phosphate [cytosol] + 4-Amino-4-deoxy-L-arabinose modified core oligosaccharide lipid A (G. metallireducens, variant 2) [extracellular space]. G. metallireducens core lipid A transport via ABC system (periplasm to extracellular), no gene assigned.
- Undecaprenyl phosphate [periplasm] → Undecaprenyl phosphate [cytosol]. Undecaprenyl phosphate transport (cytoplasm to periplasm), no gene assigned.
- H2O + UDP-2,3-bis(3-hydroxytetradecanoyl)glucosediamine → 2 H+ + UMP + 2,3-Bis(3-hydroxytetradecanoyl)-beta-D-glucosediamine 1-phosphate in the cytosol. UDP-N-2,N-3-di-(3-hydroxyacyl)glucosediamine pyrophosphatase, no gene assigned.
- H2O + UDP-3-O-(3-hydroxytetradecanoyl)-N-acetylglucosamine → Acetate + UDP-3-O-(3-hydroxytetradecanoyl)-D-glucosamine in the cytosol. UDP-3-O-acetylglucosamine deacetylase (EC 3.5.1.108), encoded by WP_091362740.1.
- (R)-3-Hydroxytetradecanoyl-[acyl-carrier protein] + UDP-3-O-(3-hydroxytetradecanoyl)-D-glucosamine → Acyl carrier protein + H+ + UDP-2,3-bis(3-hydroxytetradecanoyl)glucosamine in the cytosol. UDP-3-O-(3-hydroxymyristoyl)glucosamine acyltransferase (EC 2.3.1.191), encoded by WP_091364728.1.
- 2,3-Bis(3-hydroxytetradecanoyl)-beta-D-glucosaminyl 1-phosphate + UDP-2,3-bis(3-hydroxytetradecanoyl)glucosamine → H+ + Lipid A Disaccharide + UDP in the cytosol. Lipid A disaccaride synthase (EC 2.4.1.182), encoded by WP_091364177.1.
- ATP + Lipid A Disaccharide → ADP + H+ + 2,3,2'3'-Tetrakis(beta-hydroxymyristoyl)-D-glucosaminyl-1,6-beta-D-glucosamine 1,4'-bisphosphate in the cytosol. Tetraacyldisaccharide 4'kinase (EC 2.7.1.130), encoded by WP_091364171.1.
- H2O + UDP-2,3-bis(3-hydroxytetradecanoyl)glucosamine → 2 H+ + 2,3-Bis(3-hydroxytetradecanoyl)-beta-D-glucosaminyl 1-phosphate + UMP in the cytosol. UDP-sugar hydrolase (EC 3.6.1.54), no gene assigned.
- KDO(2)-lipid IV(A) with laurate + Myristoyl-ACP (n-C14:0ACP) → Acyl carrier protein + KDO(2)-lipid (A) in the cytosol. Endotoxin Synthesis (myristoyl transferase) (EC 2.3.1.243), no gene assigned.
- ADP-L-glycero-D-manno-heptose + KDO(2)-lipid (A) → ADP + H+ + Heptosyl-kdo2-lipidA in the cytosol. Heptosyltransferase I (LPS core synthesis) (EC 2.4), no gene assigned.
- ADP-L-glycero-D-manno-heptose + Heptosyl-kdo2-lipidA → ADP + H+ + Heptosyl-heptosyl-kdo2-lipidA in the cytosol. Heptosyltransferase II (LPS core synthesis) (EC 2), encoded by WP_091363668.1.
- Heptosyl-heptosyl-kdo2-lipidA + UDPglucose → H+ + UDP + Glucosyl-heptosyl-heptosyl-kdo2-lipidA in the cytosol. Glucosyltransferase (LPS core synthesis) (glucosyl-(1->4Hep1)-heptosyl-(1->3)-heptosyl-(1->5)-kdo2-lipidA), no gene assigned.
- ADP-L-glycero-D-manno-heptose + Glucosyl-heptosyl-heptosyl-kdo2-lipidA → ADP + H+ + Heptosyl-glucosyl-heptosyl-heptosyl-kdo2-lipidA in the cytosol. Heptosyltransferase (LPS core synthesis) (heptosyl-(1->3Hep2)-glucosyl-(1->4Hep1)-heptosyl-(1->3)-heptosyl-(1->5)-kdo2-lipidA), no gene assigned.
- ATP [cytosol] + H2O [cytosol] + Heptosyl-glucosyl-heptosyl-heptosyl-kdo2-lipidA [cytosol] → ADP [cytosol] + H+ [cytosol] + Phosphate [cytosol] + Heptosyl-glucosyl-heptosyl-heptosyl-kdo2-lipidA [periplasm]. Geobacter metallireucens modelified lipid A transport via ABC system (periplasm), encoded by WP_091364175.1.
- Undecaprenyl phosphate-4-amino-4-deoxy-L-arabinose + Heptosyl-glucosyl-heptosyl-heptosyl-kdo2-lipidA → Undecaprenyl phosphate + 4-Amino-4-deoxy-L-arabinose modified core oligosaccharide lipid A (G. metallireducens, variant 1) in the periplasm. 4-amino-4-deoxy-L-arabinotransferase (LPS lipid A modification, periplasmic face of membrane)), encoded by WP_091362673.1.
- ATP [cytosol] + H2O [cytosol] + 4-Amino-4-deoxy-L-arabinose modified core oligosaccharide lipid A (G. metallireducens, variant 1) [periplasm] → ADP [cytosol] + H+ [cytosol] + Phosphate [cytosol] + 4-Amino-4-deoxy-L-arabinose modified core oligosaccharide lipid A (G. metallireducens, variant 1) [extracellular space]. G. metallireducens core lipid A transport via ABC system (periplasm to extracellular), no gene assigned.
- ATP [cytosol] + H2O [cytosol] + KDO(2)-lipid (A) [cytosol] → ADP [cytosol] + H+ [cytosol] + Phosphate [cytosol] + KDO(2)-lipid (A) [periplasm]. Lipid A transport via ABC system (periplasm), encoded by WP_091364175.1 or WP_091364657.1.
- KDO(2)-lipid (A) + Phosphatidylethanolamine (dihexadec-9enoyl, n-C16:1) → 1,2-Diacyl-sn-glycerol (dihexadec-9-enoyl, n-C16:1) + Phosphoethanolamine KDO(2)-lipid (A) in the periplasm. Phosphoethanolamine transferase (c-C16:1), encoded by WP_091363699.1 or WP_091365188.1.
- Phosphoethanolamine KDO(2)-lipid (A) [periplasm] → Phosphoethanolamine KDO(2)-lipid (A) [extracellular space]. Phosphoethanolamine lipid A transport via vector (periplasm to extracellular), no gene assigned.
- KDO(2)-lipid (A) + Phosphatidylethanolamine (dioctadec-11-enoyl, n-C18:1) → 1,2-Diacyl-sn-glycerol (dioctadec-11-enoyl, n-C18:1) + Phosphoethanolamine KDO(2)-lipid (A) in the periplasm. Phosphoethanolamine transferase (c-C16:1), encoded by WP_091363699.1 or WP_091365188.1.
- Sedoheptulose 7-phosphate → D-Glycero-D-manno-heptose 7-phosphate in the cytosol. Sedoheptulose 7-phosphate isomerase (EC 5.3.1.28), encoded by WP_091363444.1.
- ATP + D-Glycero-D-manno-heptose 7-phosphate → ADP + D-Glycero-D-manno-heptose 1,7-bisphosphate + H+ in the cytosol. D-glycero-D-manno-heptose 7-phosphate kinase, encoded by WP_091363665.1 or WP_091363752.1.
- D-Glycero-D-manno-heptose 1,7-bisphosphate + H2O → D-Glycero-D-manno-heptose 1-phosphate + Phosphate in the cytosol. D-glycero-D-manno-heptose 1,7-bisphosphate phosphatase, encoded by WP_091363519.1.
- ATP + D-Glycero-D-manno-heptose 1-phosphate + H+ → ADP-D-glycero-D-manno-heptose + Diphosphate in the cytosol. D-glycero-D-manno-hepose 1-phosphate adenyltransferase (EC 2.7.7.70), encoded by WP_091363665.1 or WP_091363752.1.
- ADP-D-glycero-D-manno-heptose → ADP-L-glycero-D-manno-heptose in the cytosol. ADP-D-glycero-D-manno-heptose epimerase (EC 5.1.3.20), no gene assigned.
- NAD+ + UDP-N-acetyl-D-glucosamine ⇌ H+ + NADH + UDP-2-acetamido-2-deoxy-alpha-D-ribo-hexopyranos-3-ulose in the cytosol. UDP-N-acetylglucosamine 3-dehydrogenase, NAD-dependent, no gene assigned.
- L-Glutamate + UDP-2-acetamido-2-deoxy-alpha-D-ribo-hexopyranos-3-ulose ⇌ 2-Oxoglutarate + UDP-2-N-acetylglucose-2,3-diamine in the cytosol. UDP-2-acetamido-2-deoxy-alpha-D-ribo-hexopyranos-3-ulose 3-aminotransferase, no gene assigned.
- L-Glutamate + UDP-4-keto-pyranose ⇌ 2-Oxoglutarate + Uridine 5''-diphospho-{beta}-4-deoxy-4-amino-L-arabinose in the cytosol. UDP-4''-ketopentose:UDP-4-amino-4-deoxy-L-arabinose aminotransferase (EC 2.6.1.87), no gene assigned.
- NAD+ + UDP-D-glucuronate → CO2 + NADH + UDP-4-keto-pyranose in the cytosol. UDP-glucuronate C-4'' decarboxylase (EC 1.1.1.305), no gene assigned.
- Undecaprenyl phosphate-4-amino-4-deoxy-L-arabinose [cytosol] → Undecaprenyl phosphate-4-amino-4-deoxy-L-arabinose [periplasm]. Transport (cytoplasm to periplasm), no gene assigned.

Genes: WP_091364803.1, WP_091364175.1, WP_091363665.1, WP_091363752.1, WP_091363519.1, WP_091363668.1, WP_091364286.1, WP_091364164.1, WP_091364168.1, WP_091362673.1, WP_091364657.1, WP_091364177.1, WP_091364173.1, WP_091363699.1, WP_091365188.1, WP_091363444.1, WP_091364171.1, WP_091364728.1, WP_091362744.1, WP_022513365.1, WP_091362740.1

Subsystem: Lipopolysaccharide Biosynthesis / Recycling